One subsystem of CS_bin_15_pep (JianfengLiu1/Biohydrogen_GEMs_iMeta), a genome-scale metabolic model of an organism or community that the file does not name: 23 reactions and 18 genes.
The model file names no subsystems; reactions are grouped by the subsystem or pathway that their identifiers have in BiGG, VMH, KEGG or MetaCyc, so a group may be only a fragment of its pathway.

- L-Aspartate + GTP + IMP => N6-(1,2-Dicarboxyethyl)-AMP + GDP + 2 H+ + Phosphate in the cytosol. Adenylosuccinate synthase (EC 6.3.4.4), encoded by CS_bin_15_GM001201. Rhea 15753, 15754; KEGG R01135; MetaNetX MNXR95495.
- N6-(1,2-Dicarboxyethyl)-AMP <=> AMP + Fumarate in the cytosol. Adenylsuccinate lyase (EC 4.3.2.2), encoded by CS_bin_15_GM001843. Rhea 16853, 16854; KEGG R01083; MetaNetX MNXR95493.
- (S)-2-[5-Amino-1-(5-phospho-D-ribosyl)imidazole-4-carboxamido]succinate <=> 5-Amino-1-(5-Phospho-D-ribosyl)imidazole-4-carboxamide + Fumarate in the cytosol. Adenylosuccinate lyase (EC 4.3.2.2), encoded by CS_bin_15_GM001843. Rhea 23920, 23921; KEGG R04559; MetaNetX MNXR108966.
- 10-Formyltetrahydrofolate + 5-Amino-1-(5-Phospho-D-ribosyl)imidazole-4-carboxamide <=> 5-Formamido-1-(5-phospho-D-ribosyl)imidazole-4-carboxamide + 5,6,7,8-Tetrahydrofolate in the cytosol. Phosphoribosylaminoimidazolecarboxamide formyltransferase (EC 2.1.2.3), encoded by CS_bin_15_GM001968. Rhea 22192, 22193; KEGG R04560; MetaNetX MNXR95639.
- H2O + IMP <=> 5-Formamido-1-(5-phospho-D-ribosyl)imidazole-4-carboxamide in the cytosol. IMP cyclohydrolase (EC 2.1.2.3, 3.5.4.10), encoded by CS_bin_15_GM001968. Rhea 18445, 18446; KEGG R01127; MetaNetX MNXR100783.
- 10-Formyltetrahydrofolate + N1-(5-Phospho-D-ribosyl)glycinamide <=> N2-Formyl-N1-(5-phospho-D-ribosyl)glycinamide + H+ + 5,6,7,8-Tetrahydrofolate in the cytosol. Phosphoribosylglycinamide formyltransferase (EC 2.1.2.2), encoded by CS_bin_15_GM000715. Rhea 15053, 15054; KEGG R04325; MetaNetX MNXR99623.
- ATP + N2-Formyl-N1-(5-phospho-D-ribosyl)glycinamide + L-Glutamine + H2O => ADP + 2-(Formamido)-N1-(5-phospho-D-ribosyl)acetamidine + L-Glutamate + 2 H+ + Phosphate in the cytosol. Phosphoribosylformylglycinamidine synthase (EC 6.3.5.3), encoded by CS_bin_15_GM000201. Rhea 17129, 17130; MetaNetX MNXR138721.
- ATP + 2-(Formamido)-N1-(5-phospho-D-ribosyl)acetamidine => ADP + 5-amino-1-(5-phospho-D-ribosyl)imidazole + H+ + Phosphate in the cytosol. Phosphoribosylaminoimidazole synthase (EC 6.3.3.1), encoded by CS_bin_15_GM000715 or CS_bin_15_GM001642. Rhea 23032, 23033; MetaNetX MNXR138720.
- (S)-Dihydroorotate + Fumarate => Orotate + Succinate in the cytosol. Fumarate dependent DHORD (EC 1.3.98.1), encoded by CS_bin_15_GM001728. Rhea 30059, 30060; KEGG R01867; MetaNetX MNXR97425.
- Orotidine 5'-phosphate + Diphosphate <=> Orotate + 5-Phospho-alpha-D-ribose 1-diphosphate in the cytosol. Orotate phosphoribosyltransferase (EC 2.4.2.10), encoded by CS_bin_15_GM000145. Rhea 10380, 10381; KEGG R01870; MetaNetX MNXR102231.
- L-Glutamine + H2O + 5-Phospho-alpha-D-ribose 1-diphosphate => L-Glutamate + Diphosphate + 5-Phospho-beta-D-ribosylamine in the cytosol. Glutamine phosphoribosyldiphosphate amidotransferase (EC 2.4.2.14), no gene assigned. Rhea 14905, 14906; KEGG R01072; MetaNetX MNXR100287.
- ATP + Glycine + 5-Phospho-beta-D-ribosylamine <=> ADP + N1-(5-Phospho-D-ribosyl)glycinamide + H+ + Phosphate in the cytosol. Phosphoribosylglycinamide synthase (EC 6.3.4.13), encoded by CS_bin_15_GM000715. KEGG R04144; MetaNetX MNXR103139.
- L-Aspartate + Carbamoyl phosphate => N-Carbamoyl-L-aspartate + H+ + Phosphate in the cytosol. Aspartate carbamoyltransferase (EC 2.1.3.2), encoded by CS_bin_15_GM000213 or (CS_bin_15_GM000212 and CS_bin_15_GM000213). Rhea 20013, 20014; KEGG R01397; MetaNetX MNXR96080.
- (S)-Dihydroorotate + H2O <=> N-Carbamoyl-L-aspartate + H+ in the cytosol. Dihydroorotase (EC 3.5.2.3), encoded by CS_bin_15_GM001766. Rhea 24296, 24297; KEGG R01993; MetaNetX MNXR97428.
- ATP + L-Glutamine + H2O + UTP => ADP + CTP + L-Glutamate + 2 H+ + Phosphate in the cytosol. CTP synthase (glutamine) (EC 6.3.4.2), encoded by CS_bin_15_GM000348. Rhea 26426, 26427; KEGG R00573; MetaNetX MNXR96945.
- (S)-Dihydroorotate + Menaquinone 8 => Menaquinol 8 + Orotate in the cytosol. Dihydroorotic acid (menaquinone-8), encoded by CS_bin_15_GM001967. Rhea 29199, 29200; MetaNetX MNXR97421.
- (S)-Dihydroorotate + O2 => Hydrogen peroxide + Orotate in the cytosol. Dihydoorotic acid dehydrogenase  irreversible (EC 1.3.99.11), encoded by CS_bin_15_GM001967. Rhea 15441, 15442; MetaNetX MNXR97426.
- H2O + IMP + Nicotinamide adenine dinucleotide => H+ + Nicotinamide adenine dinucleotide - reduced + Xanthosine 5'-phosphate in the cytosol. IMP dehydrogenase (EC 1.1.1.205), encoded by CS_bin_15_GM000249. Rhea 11708, 11709; KEGG R01130; MetaNetX MNXR100830.
- ATP + Ammonium + Xanthosine 5'-phosphate => AMP + GMP + 2 H+ + Diphosphate in the cytosol. GMP synthase (EC 6.3.5.2), encoded by CS_bin_15_GM001802. Rhea 18301, 18302; KEGG R01230; MetaNetX MNXR100383.
- DATP + GMP <=> DADP + GDP in the cytosol. Guanylate kinase  GMPdATP (EC 2.7.4.8), encoded by CS_bin_15_GM001849. MetaNetX MNXR100145.
- ATP + L-Glutamine + H2O + Xanthosine 5'-phosphate => AMP + L-Glutamate + GMP + 2 H+ + Diphosphate in the cytosol. GMP synthase (EC 6.3.5.2), encoded by CS_bin_15_GM001802. Rhea 11680, 11681; KEGG R01231; MetaNetX MNXR100384.
- H+ + Orotidine 5'-phosphate => CO2 + UMP in the cytosol. Orotidine-5'-phosphate decarboxylase (EC 4.1.1.23), encoded by CS_bin_15_GM001640. Rhea 11596, 11597; KEGG R00965; MetaNetX MNXR102190.
- 5-amino-1-(5-phospho-D-ribosyl)imidazole-4-carboxylate + L-Aspartate + ATP => (S)-2-[5-Amino-1-(5-phospho-D-ribosyl)imidazole-4-carboxamido]succinate + ADP + H+ + Phosphate in the cytosol. Phosphoribosylaminoimidazolesuccinocarboxamide synthase (EC 6.3.2.6), encoded by CS_bin_15_GM000640. Rhea 22628, 22629; KEGG R04591; MetaNetX MNXR108987.

Subsystem: Purine and Pyrimidine Biosynthesis